One subsystem of AGORA 1.03 Rhodococcus rhodochrous ATCC 21198, a genome-scale metabolic model of Rhodococcus rhodochrous ATCC 21198: 158 reactions and 109 genes.

1. Demand for ATP, Cytosolic
   ATP + H2O → ADP + H+ + phosphate  (cytosol)

2. DNA replication
   → DNA replication  (cytosol)
   Genes: (g.214743.CDS.5839 or g.214743.CDS.5419) and unknown gene and g.214743.CDS.1031 and g.214743.CDS.2167 and g.214743.CDS.2642 and g.214743.CDS.602 and unknown genes and g.214743.CDS.4136 and g.214743.CDS.4337 and g.214743.CDS.5434 and g.214743.CDS.5216 and (g.214743.CDS.2281 or g.214743.CDS.5019) and g.214743.CDS.2279 and g.214743.CDS.190 and unknown genes and g.214743.CDS.2434 and g.214743.CDS.3157 and g.214743.CDS.2821 and unknown genes and g.214743.CDS.3037

3. Protein biosynthesis
   → Protein biosynthesis  (cytosol)
   Genes: g.214743.CDS.1079 and g.214743.CDS.4993 and g.214743.CDS.3609 and g.214743.CDS.1996 and g.214743.CDS.5764 and g.214743.CDS.567 and g.214743.CDS.3343 and unknown gene and g.214743.CDS.5925 and g.214743.CDS.5808 and (g.214743.CDS.1369 or g.214743.CDS.388) and g.214743.CDS.2447 and g.214743.CDS.5837 and g.214743.CDS.5125 and g.214743.CDS.5387 and g.214743.CDS.5914 and g.214743.CDS.5695 and g.214743.CDS.5776 and g.214743.CDS.945 and g.214743.CDS.5577 and g.214743.CDS.5944 and g.214743.CDS.5831 and g.214743.CDS.3008 and g.214743.CDS.3523 and g.214743.CDS.5069 and g.214743.CDS.3583 and g.214743.CDS.5565 and g.214743.CDS.3276 and g.214743.CDS.3524 and g.214743.CDS.5638 and g.214743.CDS.5583 and g.214743.CDS.5269 and unknown gene and g.214743.CDS.3844 and g.214743.CDS.81 and g.214743.CDS.3056 and g.214743.CDS.5693 and g.214743.CDS.2718 and g.214743.CDS.3441 and g.214743.CDS.5798 and g.214743.CDS.5474 and (g.214743.CDS.1249 or g.214743.CDS.115) and g.214743.CDS.4964 and g.214743.CDS.733 and g.214743.CDS.1154 and g.214743.CDS.5184 and unknown gene and g.214743.CDS.550 and g.214743.CDS.5867 and g.214743.CDS.5789 and (g.214743.CDS.5729 or g.214743.CDS.993) and g.214743.CDS.1916 and g.214743.CDS.4495 and (g.214743.CDS.1621 or g.214743.CDS.43) and g.214743.CDS.135 and g.214743.CDS.3195 and g.214743.CDS.4827 and (g.214743.CDS.3081 or g.214743.CDS.1701) and g.214743.CDS.5513 and g.214743.CDS.660 and g.214743.CDS.5332 and g.214743.CDS.5297 and unknown gene and (g.214743.CDS.4376 or g.214743.CDS.1277) and g.214743.CDS.5543 and g.214743.CDS.5622 and g.214743.CDS.708 and g.214743.CDS.3007 and g.214743.CDS.1272 and g.214743.CDS.5611 and g.214743.CDS.4570 and g.214743.CDS.92 and g.214743.CDS.5506 and g.214743.CDS.5085 and g.214743.CDS.1525 and (g.214743.CDS.3474 or g.214743.CDS.2179) and (g.214743.CDS.1606 or g.214743.CDS.5020)

4. RNA transcription
   → RNA transcription  (cytosol)
   Genes: g.214743.CDS.4820 and g.214743.CDS.4713 and g.214743.CDS.1318 and unknown gene and g.214743.CDS.5392 and g.214743.CDS.5685 and unknown gene and g.214743.CDS.3845 and g.214743.CDS.2621 and g.214743.CDS.2176 and g.214743.CDS.3563 and g.214743.CDS.3893 and unknown gene

Boundary reactions, cytosol, leaves the system: 5-Methylthio-D-ribose; L-homocysteine.

Boundary reactions, cytosol, both ways: 4,5-dihydroxy-2,3-pentanedione; Produced biomass.

Boundary reactions, extracellular space, both ways: 2-Hydroxyphenylacetate; (3,4-dihydroxyphenyl)acetate; L-dopa; 3-hydroxycinnamic acid; 3-Hydroxyphenylacetate; 3-(3-hydroxy-phenyl)propionate; 3-methyl-2-oxopentanoate; 4-Aminobutanoate; 4-Aminobenzoate; 4-hydroxybenzoate; (4-hydroxyphenyl)acetaldehyde; 5-hydroxy-L-tryptophan; acetate; acetaldehyde; N-acetyl-D-glucosamine; Adenosylcobalamin; 2-Oxoglutarate; L-alanine; L-alanyl-L-aspartate; L-alanyl-L-glutamine; L-alanyl-L-glutamate; L-alanylglycine; L-alanyl-L-histidine; L-alanyl-L-leucine; L-alanyl-L-threonine; AMP; L-arabinose; Arbutin; L-argininium(1+); L-asparagine; arsenite; arsenate; L-aspartate(1-); Biotin; calcium(2+); Cob(I)alamin; Cob(II)alamin; Cadmium; L-cysteinylglycine; Choline; Citrate; Chloride; carbon dioxide; Co2+; cytosine; Cu2+; L-cysteine; Deoxycytidine; 2,3-dihydroxicinnamic acid; 3-(2,3-Dihydroxyphenyl)propanoate; dopaminium(1+); 2-deoxy-D-ribose; etha; ethanol; Fe2+; Fe3+; Folate; D-Fructose; Fumarate; galactitol; D-Glucosamine; glycolaldehyde; D-glucose; D-gluconate; L-glutamine; L-glutamate(1-); Glycine; Glycyl-L-asparagine; Glycyl-L-aspartate; glycine betaine; Glycerol; Glycerol 3-phosphate; Gly-Cys; Glycyl-L-glutamine; Glycyl-L-glutamate; Glycylleucine; Glycyl-L-methionine; Glycylphenylalanine; Glycylproline; Glycyl-L-tyrosine; Reduced glutathione; Guanine; proton; Water; Hydrogen sulfide; Hg2+; L-histidine; histamium; Hypoxanthine; L-isoleucine; indole-3-acetate; Chicory inulin, 30 monosaccharide units (29 fru, 1 glc) on average; potassium; (S)-lactate; L-leucine; L-lysinium(1+); (S)-malate(2-); Maltose; Maltohexaose; maltotriose; D-Mannose; D-Methionine; L-methionine; L-methionyl-L-alanine; L-methionine-R-sulfoxide; L-Methionine Sulfoxide; magnesium; Mn2+; D-Mannitol; Sodium; Nicotinate; Ammonium; Nitrite; Nitrate; O2; octadecanoate (n-C18:0); phenylacetate; Lead; L-phenylalanine; Protoheme; hydrogenphosphate; propionate; Diphosphate; L-proline; Pyridoxamine; Pyridoxal; Pyridoxine; pyruvate; D-ribose; Salicin; D-glucitol; L-serine; Siroheme; sulfate; Spermidine; serotonin(1+); Succinate; Sucrose; Taurine; Thiamin; L-threonine; Trehalose; L-tryptophan; tryptaminium; thiosulfate(2-); tyraminium; L-tyrosine; Urea; L-valine; Zinc.

Subsystem: Exchange/demand reaction